Cardiolipin Biosynthesis CL(18:0/20:4(5Z,8Z,11Z,14Z)/22:5(7Z,10Z,13Z,16Z,19Z)/22:5(4Z,7Z,10Z,13Z,16Z)) (SMP0028278, PW029155)

Organism: Homo sapiens
Category: Metabolic

Reactions and transport:
1. NADH + Dihydroxyacetone phosphate + Hydrogen Ion => NAD + Glycerol 3-phosphate; catalyst: Glycerol-3-phosphate dehydrogenase [NAD(+)], cytoplasmic (GPD1)
2. Stearoyl-CoA + Glycerol 3-phosphate => Coenzyme A + LPA(18:0/0:0); catalyst: Glycerol-3-phosphate acyltransferase 1, mitochondrial (GPAM)
3. LPA(18:0/0:0) + Arachidonyl-CoA => Coenzyme A + PA(18:0/20:4(5Z,8Z,11Z,14Z)); catalyst: 1-acyl-sn-glycerol-3-phosphate acyltransferase epsilon (AGPAT5)
4. Cytidine triphosphate + PA(18:0/20:4(5Z,8Z,11Z,14Z)) => CDP-DG(18:0/20:4(5Z,8Z,11Z,14Z)) + Pyrophosphate; catalyst: Phosphatidate cytidylyltransferase 2 (CDS2); EC 2.7.7.41
5. CDP-DG(18:0/20:4(5Z,8Z,11Z,14Z)) + Glycerol 3-phosphate => PGP(18:0/20:4(5Z,8Z,11Z,14Z)) + Cytidine monophosphate; catalyst: CDP-diacylglycerol--glycerol-3-phosphate 3-phosphatidyltransferase, mitochondrial (PGS1); EC 2.7.8.5
6. PGP(18:0/20:4(5Z,8Z,11Z,14Z)) + Water => PG(18:0/20:4(5Z,8Z,11Z,14Z)) + Phosphate; catalyst: Phosphatidylglycerophosphatase and protein-tyrosine phosphatase 1 (PTPMT1)
7. PG(18:0/20:4(5Z,8Z,11Z,14Z)) + CDP-DG(22:5(7Z,10Z,13Z,16Z,19Z)/22:5(4Z,7Z,10Z,13Z,16Z)) => Cytidine monophosphate + CL(18:0/20:4(5Z,8Z,11Z,14Z)/22:5(7Z,10Z,13Z,16Z,19Z)/22:5(4Z,7Z,10Z,13Z,16Z)); catalyst: Cardiolipin synthase (CRLS1)

Linked pathways:
Glycolysis via Dihydroxyacetone phosphate

Proteins:
Phosphatidate cytidylyltransferase 2 (CDS2, O95674); Cardiolipin synthase (CRLS1, Q9UJA2); CDP-diacylglycerol--glycerol-3-phosphate 3-phosphatidyltransferase, mitochondrial (PGS1, Q32NB8); Glycerol-3-phosphate acyltransferase 1, mitochondrial (GPAM, Q9HCL2); Glycerol-3-phosphate dehydrogenase [NAD(+)], cytoplasmic (GPD1, P21695); Phosphatidylglycerophosphatase and protein-tyrosine phosphatase 1 (PTPMT1, Q8WUK0); 1-acyl-sn-glycerol-3-phosphate acyltransferase epsilon (AGPAT5, Q9NUQ2)

Metabolites:
Arachidonyl-CoA; CDP-DG(18:0/20:4(5Z,8Z,11Z,14Z)); CDP-DG(22:5(7Z,10Z,13Z,16Z,19Z)/22:5(4Z,7Z,10Z,13Z,16Z)); CL(18:0/20:4(5Z,8Z,11Z,14Z)/22:5(7Z,10Z,13Z,16Z,19Z)/22:5(4Z,7Z,10Z,13Z,16Z)); Coenzyme A; Cytidine monophosphate; Cytidine triphosphate; Dihydroxyacetone phosphate; Glycerol 3-phosphate; Hydrogen Ion; LPA(18:0/0:0); NAD; NADH; PA(18:0/20:4(5Z,8Z,11Z,14Z)); PG(18:0/20:4(5Z,8Z,11Z,14Z)); PGP(18:0/20:4(5Z,8Z,11Z,14Z)); Phosphate; Pyrophosphate; Stearoyl-CoA; Water

Description:
Cardiolipin (CL) is an important component of the inner mitochondrial membrane where it constitutes about 20% of the total lipid composition. It is essential for the optimal function of numerous enzymes that are involved in mitochondrial energy metabolism. (Wikipedia) Cardiolipin biosynthesis occurs mainly in the mitochondria, but there also exists an alternative synthesis route for CDP-diacylglycerol that takes place in the endoplasmic reticulum. This second route may supplement this pathway. All membrane-localized enzymes are coloured dark green in the image. First, dihydroxyacetone phosphate (or glycerone phosphate) from glycolysis is used by the cytosolic enzyme glycerol-3-phosphate dehydrogenase [NAD(+)] to synthesize sn-glycerol 3-phosphate. Second, the mitochondrial outer membrane enzyme glycerol-3-phosphate acyltransferase esterifies an acyl-group to the sn-1 position of sn-glycerol 3-phosphate to form 1-acyl-sn-glycerol 3-phosphate (lysophosphatidic acid or LPA). Third, the enzyme 1-acyl-sn-glycerol-3-phosphate acyltransferase converts LPA into phosphatidic acid (PA or 1,2-diacyl-sn-glycerol 3-phosphate) by esterifying an acyl-group to the sn-2 position of the glycerol backbone. PA is then transferred to the inner mitochondrial membrane to continue cardiolipin synthesis. Fourth, magnesium-dependent phosphatidate cytidylyltransferase catalyzes the conversion of PA into CDP-diacylglycerol. Fifth, CDP-diacylglycerol--glycerol-3-phosphate 3-phosphatidyltransferase synthesizes phosphatidylglycerophosphate (PGP). Sixth, phosphatidylglycerophosphatase and protein-tyrosine phosphatase dephosphorylates PGP to form phosphatidylglycerol (PG). Last, cardiolipin synthase catalyzes the synthesis of cardiolipin by transferring a phosphatidyl group from a second CDP-diacylglycerol to PG. It requires a divalent metal cation cofactor.

References:
PMID 16678169, PMID 21173190, PMID 22409430, PMID 18238778, PMID 16460752, PMID 24549054, PMID 7772607, PMID 14702039, PMID 17974005